Lactobacillus plantarum strain Nizo2257 (Tjmoutinho/Lactobacillus): Folate biosynthesis
Organism: Lactiplantibacillus plantarum
10 reactions and 8 genes.
The model file names no subsystems; reactions are grouped by the subsystem or pathway that their identifiers have in BiGG, VMH, KEGG or MetaCyc, so a group may be only a fragment of its pathway.

- Dihydroneopterin ⇌ Glycolaldehyde + 6-hydroxymethyl dihydropterin in the cytosol. 2-amino-4-hydroxy-6-(D-erythro-1,2,3-trihydroxypropyl)-7,8-dihydropteridine glycolaldehyde-lyase (EC 4.1.2.25), encoded by 1590_._232_._peg_._2082.
- ATP + 6-hydroxymethyl dihydropterin ⇌ AMP + H+ + 2-Amino-4-hydroxy-6-hydroxymethyl-7-8-dihydropteridinediphosphate in the cytosol. ATP:2-amino-4-hydroxy-6-hydroxymethyl-7,8-dihydropteridine 6'-pyrophosphotransferase (EC 2.7.6.3), encoded by 1590_._232_._peg_._2083.
- ABEE + 2-Amino-4-hydroxy-6-hydroxymethyl-7-8-dihydropteridinediphosphate → PPi + H+ + Dihydropteroate in the cytosol. 2-amino-4-hydroxy-6-hydroxymethyl-7,8-dihydropteridine-diphosphate:4-aminobenzoate 2-amino-4-hydroxydihydropteridine-6-methenyltransferase (EC 2.5.1.15), encoded by 1590_._232_._peg_._2087 or 1590_._232_._peg_._683.
- ABEE + 6-hydroxymethyl dihydropterin ⇌ H2O + Dihydropteroate in the cytosol. 2-amino-4-hydroxy-6-hydroxymethyl-7,8-dihydropteridine:4-aminobenzoate 2-amino-4-hydroxydihydropteridine-6-methenyltransferase (EC 2.5.1.15), encoded by 1590_._232_._peg_._2087 or 1590_._232_._peg_._683.
- ATP + L-Glutamate + Dihydropteroate → ADP + Phosphate + H+ + Dihydrofolate in the cytosol. 7,8-dihydropteroate:L-glutamate ligase (ADP-forming) (EC 6.3.2.12, 6.3.2.17), encoded by (1590_._232_._peg_._2085 or 1590_._232_._peg_._238) and (1590_._232_._peg_._2085 or 1590_._232_._peg_._238).
- H2O + GTP → Formamidopyrimidine nucleoside triphosphate in the cytosol. GTP 8,9-hydrolase (EC 3.5.4.16), encoded by 1590_._232_._peg_._2084 or 1590_._232_._peg_._2964.
- H2O + Formamidopyrimidine nucleoside triphosphate ⇌ Formate + H+ + 2,5-Diaminopyrimidine nucleoside triphosphate in the cytosol. formamidopyrimidine nucleoside triphosphate amidohydrolase (EC 3.5.4.16), encoded by 1590_._232_._peg_._2084 or 1590_._232_._peg_._2964.
- 2,5-Diaminopyrimidine nucleoside triphosphate ⇌ 2,5-Diamino-6-(5'-triphosphoryl-3',4'-trihydroxy-2'-oxopentyl)- amino-4-oxopyrimidine in the cytosol. 2,5-Diaminopyrimidine nucleoside triphosphate mutase (EC 3.5.4.16), encoded by 1590_._232_._peg_._2084 or 1590_._232_._peg_._2964.
- 2,5-Diamino-6-(5'-triphosphoryl-3',4'-trihydroxy-2'-oxopentyl)- amino-4-oxopyrimidine → H2O + 7,8-Dihydroneopterin 3'-triphosphate in the cytosol. 2-Amino-4-hydroxy-6-(erythro-1,2,3-trihydroxypropyl) dihydropteridine triphosphate hydrolase (EC 3.5.4.16), encoded by 1590_._232_._peg_._2084 or 1590_._232_._peg_._2964.
- ATP + L-Glutamate + Tetrahydrofolate → ADP + Phosphate + H+ + THF-L-glutamate in the cytosol. Tetrahydrofolate:L-glutamate gamma-ligase (ADP-forming) (EC 6.3.2.17), encoded by (1590_._232_._peg_._2085 or 1590_._232_._peg_._238) and (1590_._232_._peg_._2085 or 1590_._232_._peg_._238).